blankName (saracardoso/Metabolic_Models), a genome-scale metabolic model of Homo sapiens: subsystems with one or two reactions

Fatty acid desaturation (odd-chain)
- H+ + heptadecanoyl-CoA + NADPH + O2 => (10Z)-heptadecenoyl-CoA + 2 H2O + NADP+ in the cytosol. MAR02288 (EC 1.14.19.1), encoded by SCD or SCD5. Closed in the default model.
- H+ + heptadecanoyl-CoA + NADPH + O2 => 9-heptadecenoyl-CoA + 2 H2O + NADP+ in the cytosol. MAR02289 (EC 1.14.19.1), encoded by SCD or SCD5. Closed in the default model.

Lipoic acid metabolism
- H+ + lipoic acid + NADH <=> dihydrolipoate + NAD+ in the cytosol. MAR06397 (EC 1.8.1.4), encoded by DLD.

Beta oxidation of odd-chain fatty acids (peroxisomal)
- 10 CoA + 10 H2O + 10 NAD+ + 10 O2 + tricosanoyl-CoA => 10 acetyl-CoA + 10 H+ + 10 H2O2 + 10 NADH + propanoyl-CoA in the peroxisome. MAR03056, no gene assigned. PMID 16756494. Closed in the default model.

Urea cycle
- 2 ATP + CO2 + H2O + NH4+ => 2 ADP + carbamoyl-phosphate + 3 H+ + Pi in the mitochondria. Carbon-Dioxide:Ammonia Ligase (ADP-Forming, Carbamate-Phosphorylating) (EC 6.3.4.16), encoded by CPS1. PMID 15897806, 175068, 2893372, 3886433, 4347313, 7248316. Closed in the default model.
- 4-aminobutanal => 1-pyrroline + H2O in the cytosol. RE0691C, no gene assigned. PMID 10047787, 7040832. Closed in the default model.

Vitamin C metabolism
- monodehydroascorbate => dehydroascorbic acid + H+ in the cytosol. RE2898C (EC 1.1.1.188), no gene assigned. PMID 11160563.

Vitamin B2 metabolism
- FAD + H2O => AMP + 2 H+ + FMN in the extracellular. FAD Diphosphatase, encoded by ENPP1.

CoA catabolism
- H2O + CoA => Pi + dephospho-CoA in the extracellular. Lysosomal Acid Phosphorylase (CoA), no gene assigned. Closed in the default model.

Hippurate metabolism
- ATP + CoA + benzoate => AMP + PPi + Benzoyl Coenzyme A in the mitochondria. Benzoyl Coenzyme A Formation, no gene assigned. PMID 20849615, 23342949.
- glycine + Benzoyl Coenzyme A => CoA + H+ + hippurate in the mitochondria. Hippurate (Benzoylglycinate) Formation, no gene assigned. PMID 20849615, 23342949.